One subsystem of Path2Models BMID000000141592, a genome-scale metabolic model of Ramlibacter tataouinensis (strain ATCC BAA-407 / DSM 14655 / LMG 21543 / TTB310): 1 reaction and 4 genes.
The model assigns no subsystems; reactions are grouped by the KEGG pathway of their KEGG reaction, so a group may be only a fragment of its pathway. Arrows are two-way because the pipeline did not curate directions.

reaction | equation | compartment | EC | gene rule | PMID
Acetyl-CoA:carbon-dioxide ligase (ADP-forming) | H(+) + malonyl-CoA(5-) + ADP + phosphate <=> acetyl-CoA(4-) + ATP + bicarbonate | intracellular | 6.4.1.2 | Rta_09980 or Rta_09990 or Rta_15420 or Rta_28240 | -

Subsystem: Aflatoxin biosynthesis